Reactions with no subsystem in an organism or community that the file does not name (part 1 of 3)
Subsystem of Pasteurella_0 (cgj-tang/MAMBO_MCMC_run), a genome-scale metabolic model of an organism or community that the file does not name. It holds 387 reactions and 195 genes.

1. aminopeptidase
   H2O + H+ + met-L-ala-L ⇌ L-Alanine + L-Methionine  (cytosol_0)
   Genes: (kb|g.2884.peg.1181) or (kb|g.2884.peg.372) or (kb|g.2884.peg.1244) or (kb|g.2884.peg.602) or (kb|g.2884.peg.1967)

2. aminopeptidase
   H2O + ala-L-Thr-L ⇌ L-Alanine + L-Threonine  (cytosol_0)
   Genes: (kb|g.2884.peg.1181) or (kb|g.2884.peg.602) or (kb|g.2884.peg.1967) or (kb|g.2884.peg.372) or (kb|g.2884.peg.1244)

3. aminopeptidase
   H2O + ala-L-glu-L ⇌ L-Glutamate + L-Alanine  (cytosol_0)
   Genes: (kb|g.2884.peg.1181) or (kb|g.2884.peg.602) or (kb|g.2884.peg.1967) or (kb|g.2884.peg.372) or (kb|g.2884.peg.1244)

4. aminopeptidase
   H2O + gly-glu-L ⇌ L-Glutamate + Glycine  (cytosol_0)
   Genes: (kb|g.2884.peg.1181) or (kb|g.2884.peg.602) or (kb|g.2884.peg.1967) or (kb|g.2884.peg.372) or (kb|g.2884.peg.1244)

5. 4-Hydroxy-L-glutamate:2-oxoglutarate aminotransferase, EC 2.6.1.23
   2-Oxoglutarate + 4-Hydroxy-L-glutamate ⇌ L-Glutamate + 4-Hydroxy-2-oxoglutarate  (cytosol_0)
   Genes: kb|g.2884.peg.1635

6. 10-Formyltetrahydrofolate:L-glutamate ligase (ADP-forming), EC 6.3.2.12, 6.3.2.17
   ATP + L-Glutamate + 10-Formyltetrahydrofolate → ADP + Phosphate + H+ + 10-Formyl-THF-L-glutamate  (cytosol_0)
   Genes: (kb|g.2884.peg.1348) and (kb|g.2884.peg.1348)

7. GramNegativeBiomass auto biomass
   35.5403 H2O + 40.1102 ATP + 0.00309647 NAD + 0.00309647 NADP + 0.00309647 CoA + 0.00309647 FAD + 0.00309647 Pyridoxal phosphate + 0.00309647 S-Adenosyl-L-methionine + 0.219088 L-Glutamate + 0.00309647 Heme + 0.00309647 Mn2+ + 0.50987 Glycine + 0.00309647 Zn2+ + 0.427934 L-Alanine + 0.135407 GTP + 0.285438 L-Lysine + 0.200831 L-Aspartate + 0.00309647 GSH + 0.00309647 Sulfate + 0.246697 L-Arginine + 0.0841036 CTP + 0.219088 L-Glutamine + 0.179456 L-Serine + 0.00309647 TPP + 0.00309647 Cu2+ + 0.127801 L-Methionine + 0.0908319 UTP + 0.00309647 Ca2+ + 0.0472019 L-Tryptophan + 0.154519 L-Phenylalanine + 0.120677 L-Tyrosine + 0.0761465 L-Cysteine + 0.00309647 Tetrahydrofolate + 0.00309647 Cl- + 0.375389 L-Leucine + 0.0201542 dATP + 0.00309647 Putrescine + 0.0792636 L-Histidine + 0.184355 L-Proline + 0.200831 L-Asparagine + 0.00309647 Co2+ + 0.352233 L-Valine + 0.211073 L-Threonine + 0.00309647 Calomide + 0.00309647 10-Formyltetrahydrofolate + 0.00309647 K+ + 0.00309647 Riboflavin + 0.0118914 dGTP + 0.00309647 Mg + 0.00309647 Spermidine + 0.241799 L-Isoleucine + 0.00309647 5-Methyltetrahydrofolate + 0.0118914 dCTP + 0.0201542 TTP + 0.00309647 Siroheme + 0.0250106 Bactoprenyl diphosphate + 0.00309647 Fe2+ + 0.00309647 fe3 + 0.00309647 ACP + 0.00309647 2-Demethylmenaquinone 8 + 0.0250106 core oligosaccharide lipid A + 0.00309647 Menaquinone 8 + 0.010648 phosphatidylethanolamine dioctadecanoyl + 0.010648 Phosphatidylglycerol dioctadecanoyl + 0.00309647 Ubiquinone-8 + 0.0250106 Peptidoglycan polymer (n subunits) + 0.010648 Diisoheptadecanoylphosphatidylethanolamine + 0.010648 Dianteisoheptadecanoylphosphatidylethanolamine + 0.010648 Diisoheptadecanoylphosphatidylglycerol + 0.010648 Dianteisoheptadecanoylphosphatidylglycerol + 0.010648 Stearoylcardiolipin (B. subtilis) + 0.010648 Isoheptadecanoylcardiolipin (B. subtilis) + 0.010648 Anteisoheptadecanoylcardiolipin (B. subtilis) + Protein biosynthesis + DNA replication + RNA transcription → 40 ADP + 39.9969 Phosphate + 0.484609 PPi + 40 H+ + 0.00309647 Dimethylbenzimidazole + 0.00309647 Cobinamide + Biomass + 0.00309647 apo-ACP + 0.0250106 Peptidoglycan polymer (n-1 subunits)  (cytosol_0)

8. Peptidoglycan subunit synthesis
   Undecaprenyl-diphospho-N-acetylmuramoyl--N-acetylglucosamine-L-ala-D-glu-meso-2-6-diaminopimeloyl-D-ala-D-ala + Peptidoglycan polymer (n-1 subunits) ⇌ Bactoprenyl diphosphate + Peptidoglycan polymer (n subunits)  (cytosol_0)
   Genes: (kb|g.2884.peg.1219) or (kb|g.2884.peg.181) or (kb|g.2884.peg.575)

9. aminopeptidase, EC 3.4.13.18
   H2O + gly-asp-L ⇌ Glycine + L-Aspartate  (cytosol_0)
   Genes: (kb|g.2884.peg.1181) or (kb|g.2884.peg.602) or (kb|g.2884.peg.1967) or (kb|g.2884.peg.372) or (kb|g.2884.peg.1244)

10. Gly-Cys aminopeptidase, EC 3.4.11.2
   H2O + Gly-Cys ⇌ Glycine + L-Cysteine  (cytosol_0)
   Genes: (kb|g.2884.peg.1181) or (kb|g.2884.peg.602) or (kb|g.2884.peg.1967) or (kb|g.2884.peg.372) or (kb|g.2884.peg.1244)

11. aminopeptidase
   H2O + gly-asn-L ⇌ Glycine + L-Asparagine  (cytosol_0)
   Genes: (kb|g.2884.peg.1181) or (kb|g.2884.peg.602) or (kb|g.2884.peg.1967) or (kb|g.2884.peg.372) or (kb|g.2884.peg.1244)

12. Gly-Leu aminopeptidase, EC 3.4.11.2
   H2O + Gly-Leu ⇌ Glycine + L-Leucine  (cytosol_0)
   Genes: (kb|g.2884.peg.1181) or (kb|g.2884.peg.602) or (kb|g.2884.peg.1967) or (kb|g.2884.peg.372) or (kb|g.2884.peg.1244)

13. aminopeptidase, EC 3.4.13.18
   H2O + L-alanylglycine ⇌ Glycine + L-Alanine  (cytosol_0)
   Genes: (kb|g.2884.peg.1181) or (kb|g.2884.peg.602) or (kb|g.2884.peg.1967) or (kb|g.2884.peg.372) or (kb|g.2884.peg.1244)

14. aminopeptidase, EC 3.4.13.18
   H2O + Gly-Gln ⇌ Glycine + L-Glutamine  (cytosol_0)
   Genes: (kb|g.2884.peg.1181) or (kb|g.2884.peg.602) or (kb|g.2884.peg.1967) or (kb|g.2884.peg.372) or (kb|g.2884.peg.1244)

15. Gly-Phe aminopeptidase, EC 3.4.11.2
   H2O + Gly-Phe ⇌ Glycine + L-Phenylalanine  (cytosol_0)
   Genes: (kb|g.2884.peg.1181) or (kb|g.2884.peg.602) or (kb|g.2884.peg.1967) or (kb|g.2884.peg.372) or (kb|g.2884.peg.1244)

16. Gly-Try aminopeptidase, EC 3.4.11.2
   H2O + Gly-Tyr ⇌ Glycine + L-Tyrosine  (cytosol_0)
   Genes: (kb|g.2884.peg.1181) or (kb|g.2884.peg.602) or (kb|g.2884.peg.1967) or (kb|g.2884.peg.372) or (kb|g.2884.peg.1244)

17. aminopeptidase, EC 3.4.13.18
   H2O + Gly-Met ⇌ Glycine + L-Methionine  (cytosol_0)
   Genes: (kb|g.2884.peg.1181) or (kb|g.2884.peg.602) or (kb|g.2884.peg.1967) or (kb|g.2884.peg.372) or (kb|g.2884.peg.1244)

18. thiazole phosphate synthesis
   ATP + L-Tyrosine + L-Cysteine + 1-deoxy-D-xylulose5-phosphate → H2O + CO2 + PPi + AMP + L-Alanine + 4-Methyl-5--2-phosphoethyl-thiazole + 4-Hydroxy-benzylalcohol  (cytosol_0)
   Genes: unknown genes and (kb|g.2884.peg.1346)

19. aminopeptidase, EC 3.4.13.18
   H2O + ala-L-asp-L ⇌ L-Alanine + L-Aspartate  (cytosol_0)
   Genes: (kb|g.2884.peg.1181) or (kb|g.2884.peg.602) or (kb|g.2884.peg.1967) or (kb|g.2884.peg.372) or (kb|g.2884.peg.1244)

20. aminopeptidase, EC 3.4.13.18
   H2O + Ala-His ⇌ L-Alanine + L-Histidine  (cytosol_0)
   Genes: (kb|g.2884.peg.1181) or (kb|g.2884.peg.602) or (kb|g.2884.peg.1967) or (kb|g.2884.peg.372) or (kb|g.2884.peg.1244)

21. aminopeptidase, EC 3.4.13.18
   H2O + Ala-Gln ⇌ L-Alanine + L-Glutamine  (cytosol_0)
   Genes: (kb|g.2884.peg.1181) or (kb|g.2884.peg.602) or (kb|g.2884.peg.1967) or (kb|g.2884.peg.372) or (kb|g.2884.peg.1244)

22. O-Succinyl-L-homoserine succinate-lyase (adding cysteine), EC 2.5.1.48
   Succinate + Cystathionine ⇌ L-Cysteine + O-Succinyl-L-homoserine  (cytosol_0)
   Genes: kb|g.2884.peg.1395

23. NCAIR synthetase and NCAIR mutase
   ATP + H2CO3 + AIR → ADP + Phosphate + H+ + 5'-Phosphoribosyl-4-carboxy-5-aminoimidazole  (cytosol_0)
   Genes: (kb|g.2884.peg.1838) and (kb|g.2884.peg.1625)

24. diacylglycerol kinase (n-C16:0), EC 2.7.1.107
   ATP + 1,2-Diacyl-sn-glycerol dihexadecanoyl ⇌ ADP + 1,2-dihexadecanoyl-sn-glycerol 3-phosphate  (cytosol_0)
   Genes: kb|g.2884.peg.1683

25. Phospholipase A2 (phosphatidate, n-C16:0) (periplasm), EC 3.1.1.4
   H2O + 1,2-dihexadecanoyl-sn-glycerol 3-phosphate ⇌ H+ + Palmitate + 1-hexadecanoyl-sn-glycerol 3-phosphate  (cytosol_0)
   Genes: kb|g.2884.peg.1956

26. Phospholipase A2 (phosphatidylglycerol, n-C16:0) (periplasm), EC 3.1.1.4
   H2O + Phosphatidylglycerol dihexadecanoyl ⇌ H+ + Palmitate + 1-Acyl-sn-glycero-3-phosphoglycerol hexadecanoyl  (cytosol_0)
   Genes: kb|g.2884.peg.1956

27. Lysophospholipase L1 (2-acylglycerophosphoethanolamine, n-C16:0) (periplasm), EC 3.1.1.5
   H2O + 1-Acyl-sn-glycero-3-phosphoethanolamine hexadecanoyl ⇌ H+ + Palmitate + Glycerophosphoethanolamine  (cytosol_0)
   Genes: kb|g.2884.peg.95

28. Lysophospholipase L2 (2-acylglycerophosphoethanolamine, n-C16:0), EC 3.1.1.5
   H2O + 2-Acyl-sn-glycero-3-phosphoethanolamine (n-C16:0) ⇌ H+ + Palmitate + Glycerophosphoethanolamine  (cytosol_0)
   Genes: kb|g.2884.peg.95

29. Phospholipase A1 (phosphatidylethanolamine, n-C16:0) (periplasm), EC 3.1.1.32
   H2O + phosphatidylethanolamine dihexadecanoyl ⇌ H+ + Palmitate + 2-Acyl-sn-glycero-3-phosphoethanolamine (n-C16:0)  (cytosol_0)
   Genes: kb|g.2884.peg.1956

30. Lysophospholipase L1 (2-acylglycerophosphotidate, n-C16:0) (periplasm), EC 3.1.1.5
   H2O + 1-hexadecanoyl-sn-glycerol 3-phosphate ⇌ H+ + Glycerol-3-phosphate + Palmitate  (cytosol_0)
   Genes: kb|g.2884.peg.95

31. Lysophospholipase L1 (2-acylglycerophosphotidate, n-C16:1) (periplasm), EC 3.1.1.5
   H2O + 1-hexadec-9-enoyl-sn-glycerol 3-phosphate ⇌ H+ + Glycerol-3-phosphate + hexadecenoate  (cytosol_0)
   Genes: kb|g.2884.peg.95

32. Lysophospholipase L2 (2-acylglycerophosphotidate, n-C18:1), EC 3.1.1.5
   H2O + 2-octadec-11-enoyl-sn-glycerol 3-phosphate ⇌ H+ + Glycerol-3-phosphate + octadecenoate  (cytosol_0)
   Genes: kb|g.2884.peg.95

33. isoheptadecanoyl-CDPdiacylglycerol:sn-glycerol-3-phosphate 3-phosphatidyltransferase, EC 2.7.8.5
   Glycerol-3-phosphate + CDP-1,2-diisoheptadecanoylglycerol ⇌ CMP + Diisoheptadecanoylphosphatidylglycerophosphate  (cytosol_0)
   Genes: (kb|g.2884.peg.1908) or (kb|g.2884.peg.1913)

34. isoheptadecanoyl-Phosphatidylglycerophosphate phosphohydrolase, EC 3.1.3.27
   H2O + Diisoheptadecanoylphosphatidylglycerophosphate → Phosphate + H+ + Diisoheptadecanoylphosphatidylglycerol  (cytosol_0)
   Genes: kb|g.2884.peg.1829

35. isoheptadecanoyl-cardiolipin synthase
   2 Diisoheptadecanoylphosphatidylglycerol → Glycerol + Isoheptadecanoylcardiolipin (B. subtilis)  (cytosol_0)
   Genes: unknown gene

36. anteisoheptadecanoyl-glycerol-3-phosphate O-acyltransferase, EC 2.3.1.15
   Glycerol-3-phosphate + fa12coa → CoA + 1-anteisoheptadecanoyl-sn-glycerol 3-phosphate  (cytosol_0)
   Genes: ((kb|g.2884.peg.753) and (kb|g.2884.peg.672)) or (kb|g.2884.peg.983)

37. anteisoheptadecanoyl-1-acylglycerol-3-phosphate O-acyltransferase, EC 2.3.1.51
   fa12coa + 1-anteisoheptadecanoyl-sn-glycerol 3-phosphate → CoA + 1,2-dianteisoheptadecanoyl-sn-glycerol 3-phosphate  (cytosol_0)
   Genes: (kb|g.2884.peg.703) or (kb|g.2884.peg.1310)

38. anteisoheptadecanoyl-phosphatidate cytidylyltransferase, EC 2.7.7.41
   CTP + 1,2-dianteisoheptadecanoyl-sn-glycerol 3-phosphate ⇌ PPi + CDP-1,2-dianteisoheptadecanoylglycerol  (cytosol_0)
   Genes: (kb|g.2884.peg.1566) or (kb|g.2884.peg.1796)

39. anteisoheptadecanoyl-CDPdiacylglycerol-serine O-phosphatidyltransferase, EC 2.7.8.8
   L-Serine + CDP-1,2-dianteisoheptadecanoylglycerol → CMP + H+ + Dianteisoheptadecanoylphosphatidylserine  (cytosol_0)
   Genes: kb|g.2884.peg.795

40. anteisoheptadecanoyl-phosphatidylserine decarboxylase, EC 4.1.1.65
   2 H+ + Dianteisoheptadecanoylphosphatidylserine ⇌ CO2 + Dianteisoheptadecanoylphosphatidylethanolamine  (cytosol_0)
   Genes: kb|g.2884.peg.908

41. anteisoheptadecanoyl-CDPdiacylglycerol:sn-glycerol-3-phosphate 3-phosphatidyltransferase, EC 2.7.8.5
   Glycerol-3-phosphate + CDP-1,2-dianteisoheptadecanoylglycerol ⇌ CMP + Dianteisoheptadecanoylphosphatidylglycerophosphate  (cytosol_0)
   Genes: (kb|g.2884.peg.1908) or (kb|g.2884.peg.1913)

42. anteisoheptadecanoyl-Phosphatidylglycerophosphate phosphohydrolase, EC 3.1.3.27
   H2O + Dianteisoheptadecanoylphosphatidylglycerophosphate → Phosphate + H+ + Dianteisoheptadecanoylphosphatidylglycerol  (cytosol_0)
   Genes: kb|g.2884.peg.1829

43. anteisoheptadecanoyl-cardiolipin synthase
   2 Dianteisoheptadecanoylphosphatidylglycerol → Glycerol + Anteisoheptadecanoylcardiolipin (B. subtilis)  (cytosol_0)
   Genes: unknown gene

44. anteisoheptadecanoyl-Diacylglycerol kinase, EC 2.7.1.107
   ATP + 1,2-Dianteisoheptadecanoyl-sn-glycerol ⇌ ADP + 1,2-dianteisoheptadecanoyl-sn-glycerol 3-phosphate  (cytosol_0)
   Genes: kb|g.2884.peg.1683

45. Lysophospholipase L2 (2-acylglycerophosphotidate, n-C18:0), EC 3.1.1.5
   H2O + 2-octadecanoyl-sn-glycerol 3-phosphate ⇌ H+ + Glycerol-3-phosphate + ocdca  (cytosol_0)
   Genes: kb|g.2884.peg.95

46. myristoyl-glycerol-3-phosphate O-acyltransferase, EC 2.3.1.15
   Glycerol-3-phosphate + Myristoyl-CoA → CoA + 1-tetradecanoyl-sn-glycerol 3-phosphate  (cytosol_0)
   Genes: ((kb|g.2884.peg.753) and (kb|g.2884.peg.672)) or (kb|g.2884.peg.983)

47. myristoyl-1-acylglycerol-3-phosphate O-acyltransferase, EC 2.3.1.51
   Myristoyl-CoA + 1-tetradecanoyl-sn-glycerol 3-phosphate → CoA + 1,2-ditetradecanoyl-sn-glycerol 3-phosphate  (cytosol_0)
   Genes: (kb|g.2884.peg.703) or (kb|g.2884.peg.1310)

48. Phospholipase A1 (phosphatidate, n-C14:0) (periplasm), EC 3.1.1.32
   H2O + 1,2-ditetradecanoyl-sn-glycerol 3-phosphate ⇌ H+ + Myristic acid + 2-tetradecanoyl-sn-glycerol 3-phosphate  (cytosol_0)
   Genes: kb|g.2884.peg.1956

49. Phospholipase A2 (phosphatidylethanolamine, n-C14:0) (periplasm), EC 3.1.1.4
   H2O + phosphatidylethanolamine ditetradecanoyl ⇌ H+ + Myristic acid + 1-Acyl-sn-glycero-3-phosphoethanolamine tetradecanoyl  (cytosol_0)
   Genes: kb|g.2884.peg.1956

50. Phospholipase A1 (phosphatidylethanolamine, n-C14:0) (periplasm), EC 3.1.1.32
   H2O + phosphatidylethanolamine ditetradecanoyl ⇌ H+ + Myristic acid + 2-Acyl-sn-glycero-3-phosphoethanolamine tetradecanoyl  (cytosol_0)
   Genes: kb|g.2884.peg.1956

51. Phospholipase A1 (phosphatidylglycerol, n-C14:0) (periplasm), EC 3.1.1.32
   H2O + Phosphatidylglycerol ditetradecanoyl ⇌ H+ + Myristic acid + 2-Acyl-sn-glycero-3-phosphoglycerol tetradecanoyl  (cytosol_0)
   Genes: kb|g.2884.peg.1956

52. Lysophospholipase L2 (2-acylglycerophosphotidate, n-C14:0), EC 3.1.1.5
   H2O + 2-tetradecanoyl-sn-glycerol 3-phosphate ⇌ H+ + Glycerol-3-phosphate + Myristic acid  (cytosol_0)
   Genes: kb|g.2884.peg.95

53. glycerol-3-phosphate acyltransferase (C16:0), EC 2.3.1.15
   Glycerol-3-phosphate + Palmitoyl-ACP → ACP + 1-hexadecanoyl-sn-glycerol 3-phosphate  (cytosol_0)
   Genes: ((kb|g.2884.peg.753) and (kb|g.2884.peg.672)) or (kb|g.2884.peg.983)

54. 2-methylpropionyl-CoA:[acyl-carrier-protein] transferase, EC 2.3.1.0
   Isobutyryl-CoA + ACP ⇌ CoA + isobutyryl-ACP  (cytosol_0)
   Genes: kb|g.2884.peg.251

55. 2-methylpropionyl-ACP:malonyl-[acyl-carrier-protein] C-acyltransferase (decarboxylating), EC 2.3.1.0
   H+ + Malonyl-acyl-carrierprotein- + isobutyryl-ACP → CO2 + ACP + 4-methyl-3-oxo-pentanoyl-ACP  (cytosol_0)
   Genes: (kb|g.2884.peg.825) and unknown gene

56. 13-methyl-tetra-decanoyl-ACP:[acyl-carrier-protein] transferase, EC 2.3.1.0
   CoA + 13-methyl-tetra-decanoyl-ACP ⇌ fa3coa + ACP  (cytosol_0)
   Genes: kb|g.2884.peg.251

57. isopentadecanoyl-1-acylglycerol-3-phosphate O-acyltransferase, EC 2.3.1.51
   fa3coa + 1-isopentadecanoyl-sn-glycerol 3-phosphate → CoA + 1,2-diisopentadecanoyl-sn-glycerol 3-phosphate  (cytosol_0)
   Genes: (kb|g.2884.peg.703) or (kb|g.2884.peg.1310)

58. isopentadecanoyl-Diacylglycerol kinase, EC 2.7.1.107
   ATP + 1,2-Diisopentadecanoyl-sn-glycerol ⇌ ADP + 1,2-diisopentadecanoyl-sn-glycerol 3-phosphate  (cytosol_0)
   Genes: kb|g.2884.peg.1683

59. isopentadecanoyl-phosphatidate cytidylyltransferase, EC 2.7.7.41
   CTP + 1,2-diisopentadecanoyl-sn-glycerol 3-phosphate ⇌ PPi + CDP-1,2-diisopentadecanoylglycerol  (cytosol_0)
   Genes: (kb|g.2884.peg.1566) or (kb|g.2884.peg.1796)

60. isopentadecanoyl-CDPdiacylglycerol-serine O-phosphatidyltransferase, EC 2.7.8.8
   L-Serine + CDP-1,2-diisopentadecanoylglycerol → CMP + H+ + Diisopentadecanoylphosphatidylserine  (cytosol_0)
   Genes: kb|g.2884.peg.795

61. isopentadecanoyl-phosphatidylserine decarboxylase, EC 4.1.1.65
   2 H+ + Diisopentadecanoylphosphatidylserine ⇌ CO2 + Diisopentadecanoylphosphatidylethanolamine  (cytosol_0)
   Genes: kb|g.2884.peg.908

62. isopentadecanoyl-CDPdiacylglycerol:sn-glycerol-3-phosphate 3-phosphatidyltransferase, EC 2.7.8.5
   Glycerol-3-phosphate + CDP-1,2-diisopentadecanoylglycerol ⇌ CMP + Diisopentadecanoylphosphatidylglycerophosphate  (cytosol_0)
   Genes: (kb|g.2884.peg.1908) or (kb|g.2884.peg.1913)

63. isopentadecanoyl-Phosphatidylglycerophosphate phosphohydrolase, EC 3.1.3.27
   H2O + Diisopentadecanoylphosphatidylglycerophosphate → Phosphate + H+ + Diisopentadecanoylphosphatidylglycerol  (cytosol_0)
   Genes: kb|g.2884.peg.1829

64. isopentadecanoyl-glycerol-3-phosphate O-acyltransferase, EC 2.3.1.15
   Glycerol-3-phosphate + fa3coa → CoA + 1-isopentadecanoyl-sn-glycerol 3-phosphate  (cytosol_0)
   Genes: ((kb|g.2884.peg.753) and (kb|g.2884.peg.672)) or (kb|g.2884.peg.983)

65. 14-methyl-hexa-decanoyl-ACP:[acyl-carrier-protein] transferase, EC 2.3.1.0
   CoA + 14-methyl-hexa-decanoyl-ACP ⇌ fa12coa + ACP  (cytosol_0)
   Genes: kb|g.2884.peg.251

66. stearyl-ACP:[acyl-carrier-protein] transferase, EC 2.3.1.3
   CoA + Octodecanoyl-ACP ⇌ strcoa + ACP  (cytosol_0)
   Genes: kb|g.2884.peg.251

67. stearoyl-1-acylglycerol-3-phosphate O-acyltransferase, EC 2.3.1.51
   strcoa + 1-octadecanoyl-sn-glycerol 3-phosphate → CoA + 1,2-dioctadecanoyl-sn-glycerol 3-phosphate  (cytosol_0)
   Genes: (kb|g.2884.peg.703) or (kb|g.2884.peg.1310)

68. CDP-diacylglycerol synthetase (n-C18:0), EC 2.7.7.41
   CTP + 1,2-dioctadecanoyl-sn-glycerol 3-phosphate ⇌ PPi + CDP-1,2-dioctadecanoylglycerol  (cytosol_0)
   Genes: (kb|g.2884.peg.1566) or (kb|g.2884.peg.1796)

69. Phosphatidylserine syntase (n-C18:0), EC 2.7.8.8
   L-Serine + CDP-1,2-dioctadecanoylglycerol → CMP + H+ + phosphatidylserine dioctadecanoyl  (cytosol_0)
   Genes: kb|g.2884.peg.795

70. Phosphatidylserine decarboxylase (n-C18:0), EC 4.1.1.65
   2 H+ + phosphatidylserine dioctadecanoyl ⇌ CO2 + phosphatidylethanolamine dioctadecanoyl  (cytosol_0)
   Genes: kb|g.2884.peg.908

71. Phospholipase A1 (phosphatidylethanolamine, n-C18:0) (periplasm), EC 3.1.1.32
   H2O + phosphatidylethanolamine dioctadecanoyl ⇌ H+ + ocdca + 2-Acyl-sn-glycero-3-phosphoethanolamine (n-C18:0)  (cytosol_0)
   Genes: kb|g.2884.peg.1956

72. Phospholipase A1 (phosphatidate, n-C18:0) (periplasm), EC 3.1.1.32
   H2O + 1,2-dioctadecanoyl-sn-glycerol 3-phosphate ⇌ H+ + ocdca + 2-octadecanoyl-sn-glycerol 3-phosphate  (cytosol_0)
   Genes: kb|g.2884.peg.1956

73. Phospholipase A1 (phosphatidylglycerol, n-C18:0) (periplasm), EC 3.1.1.32
   H2O + Phosphatidylglycerol dioctadecanoyl ⇌ H+ + ocdca + 2-Acyl-sn-glycero-3-phosphoglycerol octadecanoyl  (cytosol_0)
   Genes: kb|g.2884.peg.1956

74. Lysophospholipase L1 (2-acylglycerophosphoglycerol, n-C18:0) (periplasm), EC 3.1.1.5
   H2O + 1-Acyl-sn-glycero-3-phosphoglycerol octadecanoyl ⇌ H+ + ocdca + Glycerophosphoglycerol  (cytosol_0)
   Genes: kb|g.2884.peg.95

75. Lysophospholipase L2 (2-acylglycerophosphoglycerol, n-C18:0), EC 3.1.1.5
   H2O + 2-Acyl-sn-glycero-3-phosphoglycerol octadecanoyl ⇌ H+ + ocdca + Glycerophosphoglycerol  (cytosol_0)
   Genes: kb|g.2884.peg.95

76. Phospholipase A2 (phosphatidate, n-C18:0) (periplasm), EC 3.1.1.4
   H2O + 1,2-dioctadecanoyl-sn-glycerol 3-phosphate ⇌ H+ + ocdca + 1-octadecanoyl-sn-glycerol 3-phosphate  (cytosol_0)
   Genes: kb|g.2884.peg.1956

77. Phospholipase A2 (phosphatidylglycerol, n-C18:0) (periplasm), EC 3.1.1.4
   H2O + Phosphatidylglycerol dioctadecanoyl ⇌ H+ + ocdca + 1-Acyl-sn-glycero-3-phosphoglycerol octadecanoyl  (cytosol_0)
   Genes: kb|g.2884.peg.1956

78. Lysophospholipase L1 (2-acylglycerophosphotidate, n-C18:0) (periplasm), EC 3.1.1.5
   H2O + 1-octadecanoyl-sn-glycerol 3-phosphate ⇌ H+ + Glycerol-3-phosphate + ocdca  (cytosol_0)
   Genes: kb|g.2884.peg.95

79. Phosphatidylglycerol synthase (n-C16:0), EC 2.7.8.5
   Glycerol-3-phosphate + CDP-1,2-dihexadecanoylglycerol ⇌ CMP + Phosphatidylglycerophosphate dihexadecanoyl  (cytosol_0)
   Genes: (kb|g.2884.peg.1908) or (kb|g.2884.peg.1913)

80. phosphatidylglycerol phosphate phosphatase (n-C16:0), EC 3.1.3.27
   H2O + Phosphatidylglycerophosphate dihexadecanoyl → Phosphate + H+ + Phosphatidylglycerol dihexadecanoyl  (cytosol_0)
   Genes: kb|g.2884.peg.1829

81. Phospholipase A1 (phosphatidylglycerol, n-C16:0) (periplasm), EC 3.1.1.32
   H2O + Phosphatidylglycerol dihexadecanoyl ⇌ H+ + Palmitate + 2-Acyl-sn-glycero-3-phosphoglycerol hexadecanoyl  (cytosol_0)
   Genes: kb|g.2884.peg.1956

82. Lysophospholipase L2 (2-acylglycerophosphoglycerol, n-C16:0), EC 3.1.1.5
   H2O + 2-Acyl-sn-glycero-3-phosphoglycerol hexadecanoyl ⇌ H+ + Palmitate + Glycerophosphoglycerol  (cytosol_0)
   Genes: kb|g.2884.peg.95

83. Lysophospholipase L1 (2-acylglycerophosphoglycerol, n-C16:0) (periplasm), EC 3.1.1.5
   H2O + 1-Acyl-sn-glycero-3-phosphoglycerol hexadecanoyl ⇌ H+ + Palmitate + Glycerophosphoglycerol  (cytosol_0)
   Genes: kb|g.2884.peg.95

84. Phospholipase A2 (phosphatidylethanolamine, n-C16:0) (periplasm), EC 3.1.1.4
   H2O + phosphatidylethanolamine dihexadecanoyl ⇌ H+ + Palmitate + 1-Acyl-sn-glycero-3-phosphoethanolamine hexadecanoyl  (cytosol_0)
   Genes: kb|g.2884.peg.1956

85. Lysophospholipase L2 (2-acylglycerophosphotidate, n-C16:0), EC 3.1.1.5
   H2O + 2-hexadecanoyl-sn-glycerol 3-phosphate ⇌ H+ + Glycerol-3-phosphate + Palmitate  (cytosol_0)
   Genes: kb|g.2884.peg.95

86. anteisopentadecanoyl-glycerol-3-phosphate O-acyltransferase, EC 2.3.1.15
   Glycerol-3-phosphate + fa4coa → CoA + 1-anteisopentadecanoyl-sn-glycerol 3-phosphate  (cytosol_0)
   Genes: ((kb|g.2884.peg.753) and (kb|g.2884.peg.672)) or (kb|g.2884.peg.983)

87. anteisopentadecanoyl-1-acylglycerol-3-phosphate O-acyltransferase, EC 2.3.1.51
   fa4coa + 1-anteisopentadecanoyl-sn-glycerol 3-phosphate → CoA + 1,2-dianteisopentadecanoyl-sn-glycerol 3-phosphate  (cytosol_0)
   Genes: (kb|g.2884.peg.703) or (kb|g.2884.peg.1310)

88. anteisopentadecanoyl-Diacylglycerol kinase, EC 2.7.1.107
   ATP + 1,2-Dianteisopentadecanoyl-sn-glycerol ⇌ ADP + 1,2-dianteisopentadecanoyl-sn-glycerol 3-phosphate  (cytosol_0)
   Genes: kb|g.2884.peg.1683

89. anteisopentadecanoyl-phosphatidate cytidylyltransferase, EC 2.7.7.41
   CTP + 1,2-dianteisopentadecanoyl-sn-glycerol 3-phosphate ⇌ PPi + CDP-1,2-dianteisopentadecanoylglycerol  (cytosol_0)
   Genes: (kb|g.2884.peg.1566) or (kb|g.2884.peg.1796)

90. anteisopentadecanoyl-CDPdiacylglycerol-serine O-phosphatidyltransferase, EC 2.7.8.8
   L-Serine + CDP-1,2-dianteisopentadecanoylglycerol → CMP + H+ + Dianteisopentadecanoylphosphatidylserine  (cytosol_0)
   Genes: kb|g.2884.peg.795

91. anteisopentadecanoyl-phosphatidylserine decarboxylase, EC 4.1.1.65
   2 H+ + Dianteisopentadecanoylphosphatidylserine ⇌ CO2 + Dianteisopentadecanoylphosphatidylethanolamine  (cytosol_0)
   Genes: kb|g.2884.peg.908

92. anteisopentadecanoyl-CDPdiacylglycerol:sn-glycerol-3-phosphate 3-phosphatidyltransferase, EC 2.7.8.5
   Glycerol-3-phosphate + CDP-1,2-dianteisopentadecanoylglycerol ⇌ CMP + Dianteisopentadecanoylphosphatidylglycerophosphate  (cytosol_0)
   Genes: (kb|g.2884.peg.1908) or (kb|g.2884.peg.1913)

93. anteisopentadecanoyl-Phosphatidylglycerophosphate phosphohydrolase, EC 3.1.3.27
   H2O + Dianteisopentadecanoylphosphatidylglycerophosphate → Phosphate + H+ + Dianteisopentadecanoylphosphatidylglycerol  (cytosol_0)
   Genes: kb|g.2884.peg.1829

94. glycerol-3-phosphate acyltransferase (C18:0), EC 2.3.1.15
   Glycerol-3-phosphate + Octadecanoyl-ACP → ACP + 1-octadecanoyl-sn-glycerol 3-phosphate  (cytosol_0)
   Genes: ((kb|g.2884.peg.753) and (kb|g.2884.peg.672)) or (kb|g.2884.peg.983)

95. 3-methylbutanoyl-CoA:[acyl-carrier-protein] transferase, EC 2.3.1.0
   Isovaleryl-CoA + ACP ⇌ CoA + isovaleryl-ACP  (cytosol_0)
   Genes: kb|g.2884.peg.251

96. 3-methylbutanoyl-ACP:malonyl-[acyl-carrier-protein] C-acyltransferase (decarboxylating), EC 2.3.1.0
   H+ + Malonyl-acyl-carrierprotein- + isovaleryl-ACP → CO2 + ACP + 5-methyl-3-oxo-hexanoyl-ACP  (cytosol_0)
   Genes: (kb|g.2884.peg.825) and unknown gene

97. 14-methyl-pentadecanoyl-ACP:[acyl-carrier-protein] transferase, EC 2.3.1.0
   CoA + 14-methyl-pentadecanoyl-ACP ⇌ fa6coa + ACP  (cytosol_0)
   Genes: kb|g.2884.peg.251

98. isohexadecanoyl-1-acylglycerol-3-phosphate O-acyltransferase, EC 2.3.1.51
   fa6coa + 1-isohexadecanoyl-sn-glycerol 3-phosphate → CoA + 1,2-diisohexadecanoyl-sn-glycerol 3-phosphate  (cytosol_0)
   Genes: (kb|g.2884.peg.703) or (kb|g.2884.peg.1310)

99. isohexadecanoyl-phosphatidate cytidylyltransferase, EC 2.7.7.41
   CTP + 1,2-diisohexadecanoyl-sn-glycerol 3-phosphate ⇌ PPi + CDP-1,2-diisohexadecanoylglycerol  (cytosol_0)
   Genes: (kb|g.2884.peg.1566) or (kb|g.2884.peg.1796)

100. isohexadecanoyl-CDPdiacylglycerol:sn-glycerol-3-phosphate 3-phosphatidyltransferase, EC 2.7.8.5
   Glycerol-3-phosphate + CDP-1,2-diisohexadecanoylglycerol ⇌ CMP + Diisohexadecanoylphosphatidylglycerophosphate  (cytosol_0)
   Genes: (kb|g.2884.peg.1908) or (kb|g.2884.peg.1913)

101. isohexadecanoyl-Phosphatidylglycerophosphate phosphohydrolase, EC 3.1.3.27
   H2O + Diisohexadecanoylphosphatidylglycerophosphate → Phosphate + H+ + Diisohexadecanoylphosphatidylglycerol  (cytosol_0)
   Genes: kb|g.2884.peg.1829

102. isohexadecanoyl-CDPdiacylglycerol-serine O-phosphatidyltransferase, EC 2.7.8.8
   L-Serine + CDP-1,2-diisohexadecanoylglycerol → CMP + H+ + Diisohexadecanoylphosphatidylserine  (cytosol_0)
   Genes: kb|g.2884.peg.795

103. isohexadecanoyl-phosphatidylserine decarboxylase, EC 4.1.1.65
   2 H+ + Diisohexadecanoylphosphatidylserine ⇌ CO2 + Diisohexadecanoylphosphatidylethanolamine  (cytosol_0)
   Genes: kb|g.2884.peg.908

104. isohexadecanoyl-Diacylglycerol kinase, EC 2.7.1.107
   ATP + 1,2-Diisohexadecanoyl-sn-glycerol ⇌ ADP + 1,2-diisohexadecanoyl-sn-glycerol 3-phosphate  (cytosol_0)
   Genes: kb|g.2884.peg.1683

105. isohexadecanoyl-glycerol-3-phosphate O-acyltransferase, EC 2.3.1.15
   Glycerol-3-phosphate + fa6coa → CoA + 1-isohexadecanoyl-sn-glycerol 3-phosphate  (cytosol_0)
   Genes: ((kb|g.2884.peg.753) and (kb|g.2884.peg.672)) or (kb|g.2884.peg.983)

106. 12-methyl-tridecanoyl-ACP:[acyl-carrier-protein] transferase, EC 2.3.1.0
   CoA + 12-methyl-tridecanoyl-ACP ⇌ fa1coa + ACP  (cytosol_0)
   Genes: kb|g.2884.peg.251

107. isotetradecanoyl-glycerol-3-phosphate O-acyltransferase, EC 2.3.1.15
   Glycerol-3-phosphate + fa1coa → CoA + 1-isotetradecanoyl-sn-glycerol 3-phosphate  (cytosol_0)
   Genes: ((kb|g.2884.peg.753) and (kb|g.2884.peg.672)) or (kb|g.2884.peg.983)

108. isotetradecanoyl-1-acylglycerol-3-phosphate O-acyltransferase, EC 2.3.1.51
   fa1coa + 1-isotetradecanoyl-sn-glycerol 3-phosphate → CoA + 1,2-diisotetradecanoyl-sn-glycerol 3-phosphate  (cytosol_0)
   Genes: (kb|g.2884.peg.703) or (kb|g.2884.peg.1310)

109. isotetradecanoyl-Diacylglycerol kinase, EC 2.7.1.107
   ATP + 1,2-Diisotetradecanoyl-sn-glycerol ⇌ ADP + 1,2-diisotetradecanoyl-sn-glycerol 3-phosphate  (cytosol_0)
   Genes: kb|g.2884.peg.1683

110. isotetradecanoyl-phosphatidate cytidylyltransferase, EC 2.7.7.41
   CTP + 1,2-diisotetradecanoyl-sn-glycerol 3-phosphate ⇌ PPi + CDP-1,2-diisotetradecanoylglycerol  (cytosol_0)
   Genes: (kb|g.2884.peg.1566) or (kb|g.2884.peg.1796)

111. isotetradecanoyl-CDPdiacylglycerol:sn-glycerol-3-phosphate 3-phosphatidyltransferase, EC 2.7.8.5
   Glycerol-3-phosphate + CDP-1,2-diisotetradecanoylglycerol ⇌ CMP + Diisotetradecanoylphosphatidylglycerophosphate  (cytosol_0)
   Genes: (kb|g.2884.peg.1908) or (kb|g.2884.peg.1913)

112. isotetradecanoyl-Phosphatidylglycerophosphate phosphohydrolase, EC 3.1.3.27
   H2O + Diisotetradecanoylphosphatidylglycerophosphate → Phosphate + H+ + Diisotetradecanoylphosphatidylglycerol  (cytosol_0)
   Genes: kb|g.2884.peg.1829

113. isotetradecanoyl-CDPdiacylglycerol-serine O-phosphatidyltransferase, EC 2.7.8.8
   L-Serine + CDP-1,2-diisotetradecanoylglycerol → CMP + H+ + Diisotetradecanoylphosphatidylserine  (cytosol_0)
   Genes: kb|g.2884.peg.795

114. isotetradecanoyl-phosphatidylserine decarboxylase, EC 4.1.1.65
   2 H+ + Diisotetradecanoylphosphatidylserine ⇌ CO2 + Diisotetradecanoylphosphatidylethanolamine  (cytosol_0)
   Genes: kb|g.2884.peg.908

115. 12-methyl-tetra-decanoyl-ACP:[acyl-carrier-protein] transferase, EC 2.3.1.0
   CoA + 12-methyl-tetra-decanoyl-ACP ⇌ fa4coa + ACP  (cytosol_0)
   Genes: kb|g.2884.peg.251

116. 2-methylbutanoyl-CoA:[acyl-carrier-protein] transferase, EC 2.3.1.0
   2-Methylbutyryl-CoA + ACP ⇌ CoA + 2-methylbutyryl-ACP  (cytosol_0)
   Genes: kb|g.2884.peg.251

117. 4-methyl-3-oxo-hexanoyl-ACP:malonyl-[acyl-carrier-protein] C-acyltransferase (decarboxylating), EC 2.3.1.0
   H+ + Malonyl-acyl-carrierprotein- + 2-methylbutyryl-ACP → CO2 + ACP + 4-methyl-3-oxo-hexanoyl-ACP  (cytosol_0)
   Genes: (kb|g.2884.peg.825) and unknown gene

118. tetradecanoyl-ACP:[acyl-carrier-protein] transferase
   CoA + Myristoyl-ACP ⇌ Myristoyl-CoA + ACP  (cytosol_0)
   Genes: kb|g.2884.peg.251

119. 15-methyl-hexa-decanoyl-ACP:[acyl-carrier-protein] transferase, EC 2.3.1.0
   CoA + 15-methyl-hexa-decanoyl-ACP ⇌ fa11coa + ACP  (cytosol_0)
   Genes: kb|g.2884.peg.251

120. isoheptadecanoyl-1-acylglycerol-3-phosphate O-acyltransferase, EC 2.3.1.51
   fa11coa + 1-isoheptadecanoyl-sn-glycerol 3-phosphate → CoA + 1,2-diisoheptadecanoyl-sn-glycerol 3-phosphate  (cytosol_0)
   Genes: (kb|g.2884.peg.703) or (kb|g.2884.peg.1310)

121. isoheptadecanoyl-Diacylglycerol kinase, EC 2.7.1.107
   ATP + 1,2-Diisoheptadecanoyl-sn-glycerol ⇌ ADP + 1,2-diisoheptadecanoyl-sn-glycerol 3-phosphate  (cytosol_0)
   Genes: kb|g.2884.peg.1683

122. isoheptadecanoyl-phosphatidate cytidylyltransferase, EC 2.7.7.41
   CTP + 1,2-diisoheptadecanoyl-sn-glycerol 3-phosphate ⇌ PPi + CDP-1,2-diisoheptadecanoylglycerol  (cytosol_0)
   Genes: (kb|g.2884.peg.1566) or (kb|g.2884.peg.1796)

123. isoheptadecanoyl-CDPdiacylglycerol-serine O-phosphatidyltransferase, EC 2.7.8.8
   L-Serine + CDP-1,2-diisoheptadecanoylglycerol → CMP + H+ + Diisoheptadecanoylphosphatidylserine  (cytosol_0)
   Genes: kb|g.2884.peg.795

124. isoheptadecanoyl-phosphatidylserine decarboxylase, EC 4.1.1.65
   2 H+ + Diisoheptadecanoylphosphatidylserine ⇌ CO2 + Diisoheptadecanoylphosphatidylethanolamine  (cytosol_0)
   Genes: kb|g.2884.peg.908